TCA Cycle in [Mannheimia] succiniciproducens MBEL55E
Subsystem of Mannheimia succiniciproducens MBEL55E SEED model (ModelSEED/ProjectNotebooks), a genome-scale metabolic model of [Mannheimia] succiniciproducens MBEL55E. It holds 13 reactions and 13 genes.

reaction | equation | compartment | EC | gene rule | PMID
rxn00799: (S)-Malate hydro-lyase | L-Malate ⇌ H2O + Fumarate | cytosol | 4.2.1.2 | peg.719 | -
rxn00288: Succinate:(acceptor) oxidoreductase | FAD + Succinate ⇌ Fumarate + FADH2 | cytosol | 1.3.99.1 | peg.1548 and peg.1549 and peg.1550 and peg.1552 | -
rxn00256: Citrate oxaloacetate-lyase ((pro-3S)-CH2COO- -> acetyl-CoA) | H2O + Acetyl-CoA + Oxaloacetate → CoA + H+ + Citrate | cytosol | 2.3.3.1 | peg.2229 | -
rxn00973: citrate hydro-lyase | Citrate ⇌ Isocitrate | cytosol | 4.2.1.3 | peg.2227 | -
rxn01387: Isocitrate:NADP+ oxidoreductase (decarboxylating) | NADP + Isocitrate ⇌ NADPH + H+ + Oxalosuccinate | cytosol | 1.1.1.42 | peg.2228 | -
rxn00199: Oxalosuccinate:NADP+ oxidoreductase (decarboxylating) | H+ + Oxalosuccinate → CO2 + 2-Oxoglutarate | cytosol | 1.1.1.42 | peg.2228 | -
rxn00441: 2-Oxoglutarate:Thiamin diphosphate 2-oxidoreductase(decarboxylating | 2-Oxoglutarate + TPP + H+ → CO2 + 3-Carboxy-1-hydroxypropyl-ThPP | cytosol | 1.2.4.2 | peg.1272 | -
rxn02376: 3-Carboxy-1-hydroxypropyl-ThPP:lipoamde | Lipoamide + 3-Carboxy-1-hydroxypropyl-ThPP ⇌ TPP + S-Succinyldihydrolipoamide | cytosol | 1.2.4.2 | peg.1272 | -
rxn01872: succinyl-CoA:enzyme N6-(dihydrolipoyl)lysine S-succinyltransferase | Succinyl-CoA + Dihydrolipoamide ⇌ CoA + S-Succinyldihydrolipoamide | cytosol | 2.3.1.61 | peg.1271 | -
rxn01388: isocitrate hydro-lyase | Isocitrate ⇌ H2O + cis-Aconitate | cytosol | 4.2.1.3 | peg.2227 | -
rxn00974: citrate hydro-lyase | Citrate ⇌ H2O + cis-Aconitate | cytosol | 4.2.1.3 | peg.2227 | -
rxn00285: Succinate:CoA ligase (ADP-forming) | ATP + CoA + Succinate ⇌ ADP + Phosphate + Succinyl-CoA | cytosol | 6.2.1.5 | peg.1269 and peg.1270 | -
rxn01241: Dihydrolipoamide:NAD+ oxidoreductase | NAD + Dihydrolipoamide ⇌ NADH + H+ + Lipoamide | cytosol | 1.8.1.4 | peg.1253 | -